One subsystem of AGORA 1.03 Haemophilus parainfluenzae T3T1, a genome-scale metabolic model of Haemophilus parainfluenzae T3T1: 13 reactions and 18 genes.

reaction | equation | compartment | EC | gene rule | PMID
2-Oxogluterate synthase | carbon dioxide + Nicotinamide adenine dinucleotide - reduced + Succinyl-CoA => 2-Oxoglutarate + Coenzyme A + Nicotinamide adenine dinucleotide | cytosol | - | 862965.3.peg.1518 or 862965.3.peg.1519 | -
alcohol dehydrogenase (butanol) | butanol + Nicotinamide adenine dinucleotide <=> Butanal + proton + Nicotinamide adenine dinucleotide - reduced | cytosol | 1.1.1, 1.1.1.- | unknown gene and g.3441.peg.1688 | -
S lactate acetaldehyde lyase formate forming, irreversible | (S)-lactate => acetaldehyde + Formate | cytosol | - | g.3441.peg.1787 | -
Malic Enzyme (NADP) | (S)-malate(2-) + Nicotinamide adenine dinucleotide phosphate => carbon dioxide + Nicotinamide adenine dinucleotide phosphate - reduced + pyruvate | cytosol | 1.1.1.40 | g.3441.peg.443 | -
pyruvate formate lyase | Coenzyme A + pyruvate => Acetyl-CoA + Formate | cytosol | 2.3.1.54 | (g.3441.peg.1882 or g.3441.peg.1120 or g.3441.peg.547) or g.3441.peg.1594 | -
Acetyl-CoA:carbon-dioxide ligase (ADP-forming) | Acetyl-CoA + Carboxybiotin-carboxyl-carrier protein => Holocarboxylase (biotin covalent bound to Lys residue of apoC) + Malonyl-CoA | cytosol | - | g.3441.peg.253 and g.3441.peg.514 | -
phosphotransacetylase | Acetyl-CoA + hydrogenphosphate <=> Acetyl phosphate + Coenzyme A | cytosol | 2.3.1.8 | g.3441.peg.971 | -
acetate kinase | acetate + ATP <=> Acetyl phosphate + ADP | cytosol | 2.7.2.1, 2.7.2.15 | g.3441.peg.632 | -
acylphosphatase (2) | Acetyl phosphate + Water => acetate + proton + hydrogenphosphate | cytosol | 3.6.1.7 | g.3441.peg.633 | -
Methylglyoxal Synthase | Dihydroxyacetone phosphate => methylglyoxal + hydrogenphosphate | cytosol | 4.2.3.3 | g.3441.peg.1577 | -
Lactoylglutathione Lyase | Reduced glutathione + methylglyoxal => (R)-S-lactoylglutathionate(1-) | cytosol | 4.4.1.5 | g.3441.peg.510 | -
Hydroxyacylglutathione Hydrolase | Water + (R)-S-lactoylglutathionate(1-) => Reduced glutathione + proton + (R)-lactate | cytosol | 3.1.2.6 | g.3441.peg.1538 | -
phosphoenolpyruvate carboxylase, reversible | proton + Oxaloacetate + hydrogenphosphate <=> carbon dioxide + Water + Phosphoenolpyruvate | cytosol | - | g.3441.peg.208 | -

Subsystem: Pyruvate metabolism